GCA_900200035.1 (dienerlab/2026_strain_course): THRBIOSYN-GS
Organism: an organism or community that the file does not name
7 reactions and 7 genes.

1. ATP:L-aspartate 4-phosphotransferase, EC 2.7.2.4
   ATP + L-Aspartate ⇌ ADP + 4-Phospho-L-aspartate  (cytosol)
   Genes: FZTC01000006_1_72 or FZTC01000009_1_29 or FZTC01000014_1_148

2. L-Aspartate-4-semialdehyde:NADP+ oxidoreductase (phosphorylating), EC 1.2.1.11
   Phosphate + NADP + L-Aspartate4-semialdehyde ⇌ H+ + NADPH + 4-Phospho-L-aspartate  (cytosol)
   Genes: FZTC01000022_1_244 or FZTC01000052_1_66

3. L-Homoserine:NAD+ oxidoreductase, EC 1.1.1.3
   H+ + NADH + L-Aspartate4-semialdehyde → NAD + L-Homoserine  (cytosol)
   Genes: FZTC01000006_1_72 or FZTC01000014_1_148

4. ATP:L-homoserine O-phosphotransferase, EC 2.7.1.39
   ATP + L-Homoserine → H+ + ADP + O-Phospho-L-homoserine  (cytosol)
   Genes: FZTC01000014_1_149

5. O-phospho-L-homoserine phosphate-lyase (adding water;L-threonine-forming), EC 4.2.3.1
   H2O + O-Phospho-L-homoserine ⇌ Phosphate + L-Threonine  (cytosol)
   Genes: FZTC01000014_1_150

6. L-Homoserine:NADP+ oxidoreductase, EC 1.1.1.3
   H+ + NADPH + L-Aspartate4-semialdehyde → NADP + L-Homoserine  (cytosol)
   Genes: FZTC01000006_1_72 or FZTC01000014_1_148

7. O-Phospho-4-hydroxy-L-threonine phospho-lyase (adding water), EC 4.2.3.1
   H2O + 4-(Phosphonooxy)-threonine ⇌ Phosphate + 4-Hydroxy-L-threonine  (cytosol)
   Genes: FZTC01000014_1_150